Cardiolipin Biosynthesis CL(i-14:0/15:0/20:0/25:0) (SMP0680990)

Organism: Rattus norvegicus
Category: Metabolite Pathway / Metabolic
Propagated by homology from SMP0233063

Summary
Cardiolipin (CL) is an important component of the inner mitochondrial membrane where it constitutes about 20% of the total lipid composition. It is essential for the optimal function of numerous enzymes that are involved in mitochondrial energy metabolism (Wikipedia). Cardiolipin biosynthesis occurs mainly in the mitochondria, but there also exists an alternative synthesis route for CDP-diacylglycerol that takes place in the endoplasmic reticulum. This second route may supplement this pathway. All membrane-localized enzymes are coloured dark green in the image. First, dihydroxyacetone phosphate (or glycerone phosphate) from glycolysis is used by the cytosolic enzyme glycerol-3-phosphate dehydrogenase [NAD(+)] to synthesize sn-glycerol 3-phosphate. Second, the mitochondrial outer membrane enzyme glycerol-3-phosphate acyltransferase esterifies an acyl-group to the sn-1 position of sn-glycerol 3-phosphate to form 1-acyl-sn-glycerol 3-phosphate (lysophosphatidic acid or LPA). Third, the enzyme 1-acyl-sn-glycerol-3-phosphate acyltransferase converts LPA into phosphatidic acid (PA or 1,2-diacyl-sn-glycerol 3-phosphate) by esterifying an acyl-group to the sn-2 position of the glycerol backbone. PA is then transferred to the inner mitochondrial membrane to continue cardiolipin synthesis. Fourth, magnesium-dependent phosphatidate cytidylyltransferase catalyzes the conversion of PA into CDP-diacylglycerol. Fifth, CDP-diacylglycerol--glycerol-3-phosphate 3-phosphatidyltransferase synthesizes phosphatidylglycerophosphate (PGP). Sixth, phosphatidylglycerophosphatase and protein-tyrosine phosphatase dephosphorylates PGP to form phosphatidylglycerol (PG). Last, cardiolipin synthase catalyzes the synthesis of cardiolipin by transferring a phosphatidyl group from a second CDP-diacylglycerol to PG. It requires a divalent metal cation cofactor.

References
PMID 15057822, PMID 22673903, PMID 15489334, PMID 15632090